L-arginine degradation VIII (arginine oxidase pathway) in Stanieria cyanosphaera
Subsystem of Stanieria-Cyanosphaera (paromita98/RECONSTRUCTION-OF-GENOME-SCALE-METABOLIC-MODEL), a genome-scale metabolic model of Stanieria cyanosphaera. It holds 3 reactions.

1. 2-oxo-5-Guanidinopentanoate carboxy-lyase (rxn02274_c0), EC 4.1.1.75
   H+ + 2-Oxo-5-guanidinopentanoate -> CO2 + 4-Guanidinobutanal  (cytosol)

2. 4-Guanidinobutanal:NAD+ 1-oxidoreductase (rxn02273_c0), EC 1.2.1.54
   H2O + NAD + 4-Guanidinobutanal <-> 2 H+ + NADH + 4-Guanidinobutanoate  (cytosol)

3. 4-Guanidinobutanoate amidinohydrolase (rxn01462_c0), EC 3.5.3.7
   H2O + 4-Guanidinobutanoate -> Urea + GABA  (cytosol)